# Cardiolipin Biosynthesis CL(12:0/16:1(9Z)/18:1(11Z)/24:0) (SMP0006668, PW007466)

Organism: Saccharomyces cerevisiae
Category: Metabolite Pathway / Metabolic

## Description
The biosynthesis of cardiolipin (CL) begins in the endoplasmic reticulum. Glycerone phosphate interacts with an NADPH resulting in the release of NADP and glycerol 3-phosphate. Glycerol 3-phosphate reacts with glycerol-3-phosphate O-acyltransferase resulting in the release of 1-acyl-sn-glycerol 3-phosphate (lysophosphatidic acid or LysoPA). The resulting compound reacts with an acyl-CoA via lysophosphatidate acyltransferase, resulting in the release of a phosphatidic acid (PA or 1,2-diacyl-sn-glycerol 3-phosphate). Phosphatidic acid is transported to the mitochondrial outer membrane. Once in, it gets transported into the mitochondrial inner membrane. The phosphatidic acid reacts with cytidine triphosphate through a phosphatidate cytidyltransferase resulting in the release of a CDP-diacylglycerol (CDP-DG). The resulting compound reacts with a glycerol 3-phosphate through a CDP-diacylglycerol-glycerol-3-phosphate 3-phosphatidyltransferase resulting in the release of cytidine monophosphate and phosphatidylglycerophosphate (PGP). PGP reacts with phosphatidylglycerophosphatase GEP4 resulting in the release of phosphatidylglycerol (PG). PG reacts with a CDP-DG through a cardiolipin synthase resulting in the release of CL and cytidine monophosphate. Cardiolipin remodelling begins with the removal of an acyl chain to form 1-monolysocardiolipin (1-MLCL) via the lipase Cld1p. This is followed by the enzyme Taz1p transferring an acyl chain from a phospholipid (e.g. phosphatidylcholine) to reform cardiolipin.

## Proteins
Glycerol-3-phosphate O-acyltransferase 2 (GPT2, P36148); Glycerol-3-phosphate O-acyltransferase 1 (SCT1, P32784); acyl-CoA:lyso-phospholipid acyltransferase (ALE1, Q08548); Probable 1-acyl-sn-glycerol-3-phosphate acyltransferase (SLC1, P33333); Lipase 4 (TGL4, P36165); Lysophosphatidic acid:oleoyl-CoA acyltransferase 1 (LOA1, Q06508); Lipase 5 (TGL5, Q12043); CDP-diacylglycerol--glycerol-3-phosphate 3-phosphatidyltransferase (PGS1, P25578); Phosphatidate cytidylyltransferase, mitochondrial (TAM41, P53230); Phosphatidylglycerophosphatase GEP4, mitochondrial (GEP4, P38812); Protein UPS1, mitochondrial (UPS1, Q05776); Mitochondrial distribution and morphology protein 34 (MDM34, P53083); Phosphatidate cytidylyltransferase (CDS1, P38221); Mitochondrial distribution and morphology protein 35 (MDM35, O60200); Maintenance of mitochondrial morphology protein 1 (MMM1, P41800); Mitochondrial distribution and morphology protein 10 (MDM10, P18409); Mitochondrial distribution and morphology protein 12 (MDM12, Q92328); Cardiolipin synthase (CMP-forming) (CRD1, Q07560); lipase Cldp1 (CENPK1137D_3078, N1P9W4); transacylase Taz1p (CENPK1137D_1833, N1NWI7)

## Metabolites
(2E)-Hexadecenoyl-CoA; 1-MLCL(0:0/16:0/16:0/16:0); 1-palmitoylglycerol 3-phosphate; 2-MLCL(16:0/16:0/16:0/0:0); CDP-DG(12:0/16:1(9Z)); CDP-DG(18:1(11Z)/24:0); CL(12:0/16:1(9Z)/18:1(11Z)/24:0); Coenzyme A; Cytidine monophosphate; Cytidine triphosphate; Glycerol 3-phosphate; Glycerone phosphate; Hydrogen Ion; NADP; NADPH; PA(12:0/16:1(9Z)); PG(16:0/16:0); PGP(16:0/16:0); Palmityl-CoA; Phosphate; Pyrophosphate; Water

## Steps
1. Hydrogen Ion + Glycerone phosphate + NADPH => NADP + Glycerol 3-phosphate
2. (2E)-Hexadecenoyl-CoA + Glycerol 3-phosphate => Coenzyme A + 1-palmitoylglycerol 3-phosphate; enzyme: Glycerol-3-phosphate O-acyltransferase (GPT2, SCT1)
3. Palmityl-CoA + 1-palmitoylglycerol 3-phosphate => Coenzyme A + PA(12:0/16:1(9Z)); enzyme: oleoyl-CoA: lysophosphatidate acyltransferase (LOA1, ALE1, TGL4, SLC1, TGL5)
4. Transport: PA(12:0/16:1(9Z)) [Endoplasmic Reticulum] => PA(12:0/16:1(9Z)) [Mitochondrial Outer Membrane]; transporter: ERMES COMPLEX (MMM1, MDM12, MDM10, MDM34)
5. Transport: PA(12:0/16:1(9Z)) [Mitochondrial Outer Membrane] => PA(12:0/16:1(9Z)) [Inner Membrane]; transporter: Ups1/Mdm35p heterodimer (UPS1, MDM35)
6. PA(12:0/16:1(9Z)) + Cytidine triphosphate + Hydrogen Ion => CDP-DG(12:0/16:1(9Z)) + Pyrophosphate; enzyme: Phosphatidate cytidylyltransferase (CDS1, TAM41); EC 2.7.7.41
7. CDP-DG(12:0/16:1(9Z)) + Glycerol 3-phosphate => Cytidine monophosphate + PGP(16:0/16:0) + Hydrogen Ion; enzyme: CDP-diacylglycerol--glycerol-3-phosphate 3-phosphatidyltransferase (PGS1); EC 2.7.8.5
8. Water + PGP(16:0/16:0) => PG(16:0/16:0) + Phosphate; enzyme: Phosphatidylglycerophosphatase GEP4, mitochondrial (GEP4); EC 3.1.3.27
9. CDP-DG(18:1(11Z)/24:0) + PG(16:0/16:0) => Cytidine monophosphate + Hydrogen Ion + CL(12:0/16:1(9Z)/18:1(11Z)/24:0); enzyme: Cardiolipin synthase (CMP-forming) (CRD1); EC 2.7.8.41
10. CL(12:0/16:1(9Z)/18:1(11Z)/24:0) => CL(12:0/16:1(9Z)/18:1(11Z)/24:0) (the change is not specified)
11. CL(12:0/16:1(9Z)/18:1(11Z)/24:0) => 1-MLCL(0:0/16:0/16:0/16:0); enzyme: lipase Cldp1 (CENPK1137D_3078)
12. 1-MLCL(0:0/16:0/16:0/16:0) => 2-MLCL(16:0/16:0/16:0/0:0)
13. 2-MLCL(16:0/16:0/16:0/0:0) => 2-MLCL(16:0/16:0/16:0/0:0) (the change is not specified)
14. 2-MLCL(16:0/16:0/16:0/0:0) => CL(12:0/16:1(9Z)/18:1(11Z)/24:0); enzyme: transacylase Taz1p (CENPK1137D_1833)

## References
PMID 8196651, PMID 7961476, PMID 15210723, PMID 7476212, PMID 8789261, PMID 9169874, PMID 11544256, PMID 8196765, PMID 24374639, PMID 7608137, PMID 1332308, PMID 8972579, PMID 8203164